album_for_community (mishakula-group/Dechloromonas_agitata_GSM): One carbon pool by folate
Organism: an organism or community that the file does not name
10 reactions and 11 genes.
The model file names no subsystems; reactions are grouped by the subsystem or pathway that their identifiers have in BiGG, VMH, KEGG or MetaCyc, so a group may be only a fragment of its pathway.

- NADP-c + 5-Methyltetrahydrofolate-c ⇌ H-e + NADPH-c + 5-10-Methylenetetrahydrofolate-c in the cytosol. 5-methyltetrahydrofolate:NADP+ oxidoreductase (EC 1.5.1.20), encoded by Malb_934.
- L-Glutamate-c + 5-Formyltetrahydrofolate-c ⇌ H-e + Tetrahydrofolate-c + N-Formyl-L-glutamate-c in the cytosol. 5-Formyltetrahydrofolate:L-glutamate N-formiminotransferase (EC 2.1.2.5), encoded by Malb_3819.
- H2O-e + 5-10-Methenyltetrahydrofolate-c ⇌ H-e + 10-Formyltetrahydrofolate-c in the cytosol. 5,10-Methenyltetrahydrofolate 5-hydrolase(decyclizing) (EC 3.5.4.9), encoded by Malb_3533.
- NAD-c + 5-Methyltetrahydrofolate-c ⇌ H-e + NADH-c + 5-10-Methylenetetrahydrofolate-c in the cytosol. 5-methyltetrahydrofolate:NAD+ oxidoreductase (EC 1.5.1.20), encoded by Malb_934.
- NADP-c + Dihydrofolate-c ⇌ H-e + NADPH-c + Folate-c in the cytosol. Dihydrofolate:NADP+ oxidoreductase (EC 1.5.1.3), encoded by Malb_16 or Malb_450 or Malb_335.
- NADP-c + Tetrahydrofolate-c ⇌ H-e + NADPH-c + Dihydrofolate-c in the cytosol. 5,6,7,8-Tetrahydrofolate:NADP+ oxidoreductase (EC 1.5.1.3), encoded by Malb_450 or Malb_16 or Malb_335.
- NADP-c + 5-10-Methylenetetrahydrofolate-c ⇌ NADPH-c + 5-10-Methenyltetrahydrofolate-c in the cytosol. 5,10-methylenetetrahydrofolate:NADP+ oxidoreductase (EC 1.5.1.15, 1.5.1.5), encoded by Malb_1692 or Malb_1272.
- NH3-e + 5-10-Methenyltetrahydrofolate-c → 2 H-e + 5-Formiminotetrahydrofolate-c in the cytosol. 5-Formiminotetrahydrofolate ammonia-lyase (cyclizing) (EC 4.3.1.4), encoded by Malb_295.
- ATP-c + Formate-e + Tetrahydrofolate-c → ADP-c + Phosphate-e + 10-Formyltetrahydrofolate-c in the cytosol. Formate:tetrahydrofolate ligase (ADP-forming) (EC 6.3.4.3), encoded by Malb_3533.
- ATP-c + 5-Formyltetrahydrofolate-c → ADP-c + Phosphate-e + 5-10-Methenyltetrahydrofolate-c in the cytosol. 5-Formyltetrahydrofolate cyclo-ligase (ADP-forming) (EC 6.3.3.2), encoded by Malb_1283 or Malb_1540.

Genes: Malb_934, Malb_3819, Malb_3533, Malb_295, Malb_1283, Malb_1540, Malb_16, Malb_450, Malb_335, Malb_1692, Malb_1272